Pathway: Caprolactam degradation - Allobosea sp. RAC05
KEGG pathway bos00930
Organism: Allobosea sp. RAC05 (Prokaryotes > Bacteria > Alphaproteobacteria > Allobosea)
The steps and any description are KEGG's general ones. This genome's genes are matched to them by orthology.
Class: Metabolism > Xenobiotics biodegradation and metabolism

## Reactions
* epsilon-Caprolactone => 6-Hydroxyhexanoic acid. epsilon-Caprolactone + H2O <=> 6-Hydroxyhexanoic acid (R03751, EC 3.1.1.17). Catalysed by gluconolactonase: BSY19_2408, BSY19_1723, BSY19_1889.
* 5-Carboxy-2-pentenoyl-CoA => (3S)-3-Hydroxyadipyl-CoA. 5-Carboxy-2-pentenoyl-CoA + H2O <=> (3S)-3-Hydroxyadipyl-CoA (R06942, EC 4.2.1.17). Catalysed by enoyl-CoA hydratase: BSY19_404; 3-hydroxyacyl-CoA dehydrogenase / enoyl-CoA hydratase / 3-hydroxybutyryl-CoA epimerase: BSY19_1470.
* (3S)-3-Hydroxyadipyl-CoA => 3-Oxoadipyl-CoA. (3S)-3-Hydroxyadipyl-CoA + NAD+ <=> 3-Oxoadipyl-CoA + NADH + H+ (R06941, EC 1.1.1.35). Catalysed by 3-hydroxyacyl-CoA dehydrogenase / enoyl-CoA hydratase / 3-hydroxybutyryl-CoA epimerase: BSY19_1470.
